Glutathione metabolism in Haloterrigena turkmenica (strain ATCC 51198 / DSM 5511 / NCIMB 13204 / VKM B-1734)
Subsystem of Path2Models BMID000000140444, a genome-scale metabolic model of Haloterrigena turkmenica (strain ATCC 51198 / DSM 5511 / NCIMB 13204 / VKM B-1734). It holds 5 reactions and 11 genes.
The model assigns no subsystems; reactions are grouped by the KEGG pathway of their KEGG reaction, so a group may be only a fragment of its pathway. Arrows are two-way because the pipeline did not curate directions.

1. 6-phospho-D-gluconate:NADP+ 2-oxidoreductase (decarboxylating), EC 1.1.1.-, 1.1.1.44
   CO(2) + D-ribulose 5-phosphate(2-) + NADPH ⇌ 6-phosphonatooxy-D-gluconate + NADP(+)  (intracellular)
   Genes: gnd or MetaCyc_GH7B_3446_MONOMER
   KEGG R01528

2. Isocitrate:NADP+ oxidoreductase (decarboxylating), EC 1.1.1.42
   CO(2) + 2-oxoglutarate + NADPH ⇌ NADP(+) + isocitrate(3-)  (intracellular)
   Genes: icd
   KEGG R00267

3. 5-oxo-L-proline amidohydrolase (ATP-hydrolysing), EC 3.5.2.9
   2 H2O + ATP + 5-oxo-L-prolinate ⇌ H(+) + ADP + L-glutamate + phosphate  (intracellular)
   Genes: MetaCyc_GH7B_3626_MONOMER or MetaCyc_GH7B_3627_MONOMER
   KEGG R00251

4. L-glutamate:L-cysteine gamma-ligase (ADP-forming), EC 6.3.2.2
   H(+) + L-gamma-glutamyl-L-cysteinate(1-) + ADP + phosphate ⇌ ATP + L-cysteine zwitterion + L-glutamate  (intracellular)
   Genes: MetaCyc_GH7B_5048_MONOMER or MetaCyc_GH7B_180_MONOMER or MetaCyc_GH7B_1618_MONOMER or MetaCyc_GH7B_2127_MONOMER or MetaCyc_GH7B_3026_MONOMER
   KEGG R00894

5. S-adenosylmethioninamine:spermidine 3-aminopropyltransferase, EC 2.5.1.16, 2.5.1.22
   H(+) + 5'-S-methyl-5'-thioadenosine + spermine(4+) ⇌ spermidine(3+) + S-adenosylmethioninaminium  (intracellular)
   Genes: MetaCyc_GH7B_3060_MONOMER
   KEGG R02869